bg11-EX_photon_e478.046-control_0h_30Context_Model (extrevaro/e-merlin): Glycolysis / Gluconeogenesis
Organism: an organism or community that the file does not name
22 reactions and 31 genes.
The model file names no subsystems; reactions are grouped by the subsystem or pathway that their identifiers have in BiGG, VMH, KEGG or MetaCyc, so a group may be only a fragment of its pathway.

reaction | equation | compartment | EC | gene rule | PMID
ENO: Enolase | D-Glycerate 2-phosphate <=> H2O + Phosphoenolpyruvate | cytosol | 4.2.1.11 | SGL_RS17675 | -
PYK: Pyruvate kinase | ADP C10H12N5O10P2 + H+ + Phosphoenolpyruvate => ATP C10H12N5O13P3 + Pyruvate | cytosol | 2.7.1.40 | SGL_RS07035 or SGL_RS15640 | -
POR_syn: Pyruvate-ferredoxin oxidoreductase | CoA + Pyruvate + 2 Oxidized ferredoxin => H+ + CO2 + Acetyl-CoA + 2 Reduced ferredoxin | cytosol | 1.2.7.1, 1.2.7.11 | SGL_RS16420 | -
PPS: Phosphoenolpyruvate synthase | H2O + ATP C10H12N5O13P3 + Pyruvate => 2 H+ + Phosphate + AMP C10H12N5O7P + Phosphoenolpyruvate | cytosol | 2.7.9.2 | SGL_RS15890 | -
PDH: Pyruvate dehydrogenase | NAD+ + CoA + Pyruvate => NADH + CO2 + Acetyl-CoA | cytosol | 1.2.1, 1.2.1.51, 1.2.4.1 | SGL_RS02780 or SGL_RS12465 or (SGL_RS06345 and SGL_RS12345) | -
GLCP2: Glycogen phosphorylase | Phosphate + Branching glycogen => D-Glucose 1-phosphate | cytosol | 2.4.1.1 | SGL_RS06895 or SGL_RS07100 | -
GLGC: Glucose-1-phosphate adenylyltransferase | ATP C10H12N5O13P3 + H+ + D-Glucose 1-phosphate => Diphosphate + ADPglucose C16H23N5O15P2 | cytosol | 2.7.7.27 | SGL_RS18090 | -
GLCS1: Glycogen synthase (ADPGlc) | ADPglucose C16H23N5O15P2 => ADP C10H12N5O10P2 + H+ + Glycogen C6H10O5 | cytosol | 2.4.1.21 | SGL_RS02105 or SGL_RS12525 | -
GLCP: Glycogen phosphorylase | Phosphate + Glycogen C6H10O5 => D-Glucose 1-phosphate | cytosol | - | SGL_RS06895 or SGL_RS07100 | -
PGM: Phosphoglycerate mutase | D-Glycerate 2-phosphate <=> 3-Phospho-D-glycerate | cytosol | 5.4.2.1, 5.4.2.11, 5.4.2.12 | SGL_RS02245 or SGL_RS06605 or SGL_RS12450 or SGL_RS14390 | -
PGK: Phosphoglycerate kinase | ATP C10H12N5O13P3 + 3-Phospho-D-glycerate <=> ADP C10H12N5O10P2 + 3-Phospho-D-glyceroyl phosphate | cytosol | 2.7.2.3 | SGL_RS11980 | -
GAPDi_nadp: Glyceraldehyde-3-phosphate dehydrogenase (NAD(P)+) (phosphorylating) | H+ + NADPH + 3-Phospho-D-glyceroyl phosphate => NADP+ + Phosphate + Glyceraldehyde 3-phosphate | cytosol | 1.2.1.13, 1.2.1.59 | SGL_RS17045 | -
FBA: Fructose-bisphosphate aldolase | D-Fructose 1,6-bisphosphate <=> Glyceraldehyde 3-phosphate + Dihydroxyacetone phosphate | cytosol | 4.1.2.13 | SGL_RS11345 or SGL_RS13385 | -
TPI: Triose-phosphate isomerase | Dihydroxyacetone phosphate <=> Glyceraldehyde 3-phosphate | cytosol | 5.3.1.1 | SGL_RS13180 | -
GAPD: Glyceraldehyde-3-phosphate dehydrogenase | NAD+ + Phosphate + Glyceraldehyde 3-phosphate => H+ + NADH + 3-Phospho-D-glyceroyl phosphate | cytosol | 1.2.1.12, 1.2.1.59 | SGL_RS07215 | -
DPGM: Diphosphoglyceromutase | 3-Phospho-D-glyceroyl phosphate <=> H+ + 2 3 Disphospho D glycerate C3H3O10P2 | cytosol | 5.4.2.4 | SGL_RS12450 | -
HEX1: Hexokinase (D-glucose:ATP) | ATP C10H12N5O13P3 + D-Glucose => ADP C10H12N5O10P2 + D-Glucose 6-phosphate + H+ | cytosol | 2.7.1.1, 2.7.1.2 | SGL_RS12595 or SGL_RS15590 | -
PGI: Glucose-6-phosphate isomerase | D-Glucose 6-phosphate <=> D-Fructose 6-phosphate | cytosol | 5.3.1.9 | SGL_RS10125 | -
PFK: Phosphofructokinase | ATP C10H12N5O13P3 + D-Fructose 6-phosphate => ADP C10H12N5O10P2 + H+ + D-Fructose 1,6-bisphosphate | cytosol | 2.7.1.11 | SGL_RS03255 or SGL_RS16400 | -
FBP: Fructose-bisphosphatase | H2O + D-Fructose 1,6-bisphosphate => Phosphate + D-Fructose 6-phosphate | cytosol | 3.1.3.11 | SGL_RS09170 or SGL_RS11420 | -
G6PI3: Glucose 6 phosphate isomerase | Beta D glucose 6 phosphate C6H11O9P <=> D-Fructose 6-phosphate | cytosol | 5.3.1.9 | SGL_RS10125 | -
GLUK_syn: Glucokinase | ATP C10H12N5O13P3 + D-Glucose => ADP C10H12N5O10P2 + H+ + Beta D glucose 6 phosphate C6H11O9P | cytosol | - | SGL_RS15590 | -